One subsystem of iJR904 (opencobra/m_model_collection), a genome-scale metabolic model of Escherichia coli str. K-12 substr. MG1655: 4 reactions and 5 genes.
The model file names no subsystems; reactions are grouped by the subsystem or pathway that their identifiers have in BiGG, VMH, KEGG or MetaCyc, so a group may be only a fragment of its pathway.

reaction | equation | compartment | EC | gene rule | PMID
glyoxalate carboligase | H+ + 2 Glyoxylate => CO2 + 2-Hydroxy-3-oxopropanoate | cytosol | 4.1.1.47 | gcl [b0507] | -
glycerate kinase | ATP + (R)-Glycerate => H+ + ADP + 3-Phospho-D-glycerate | cytosol | 2.7.1.31 | glxK [b0514] or garK [b3124] | -
Glycolate dehydrogenase (NAD) | H+ + NADH + Glyoxylate => Glycolate + NAD+ | cytosol | 1.1.1.26, 1.1.1.29, 1.1.1.79 | ghrB [b3553] or ghrA [b1033] | -
Glycolate dehydrogenase (NADP) | NADPH + H+ + Glyoxylate => Glycolate + NADP+ | cytosol | 1.1.1.79 | ghrB [b3553] or ghrA [b1033] | -

Subsystem: Glyoxylate Metabolism